Cardiolipin Biosynthesis CL(8:0/a-15:0/16:0/i-24:0) (SMP0410095)

Organism: Mus musculus
Category: Metabolite Pathway / Metabolic

Reactions among these elements
1. Dihydroxyacetone phosphate + NADH => Glycerol 3-phosphate + NAD; enzyme: Glycerol-3-phosphate dehydrogenase [NAD(+)], cytoplasmic (Gpd1)
2. Octanoyl-CoA + Glycerol 3-phosphate => Coenzyme A + LysoPA(8:0/0:0); enzyme: Glycerol-3-phosphate acyltransferase (Gpam)
3. LysoPA(8:0/0:0) + Anteisopentadecanoyl-CoA => Coenzyme A + PA(8:0/a-15:0); enzyme: 1-Acyl-sn-glycerol-3-phosphate acyltransferase epsilon

Proteins
Glycerol-3-phosphate dehydrogenase [NAD(+)], cytoplasmic (Gpd1, P13707); Glycerol-3-phosphate dehydrogenase [NAD(+)], cytoplasmic (Gpd1, Q5DTS5); 1-Acyl-sn-glycerol-3-phosphate acyltransferase epsilon (Agpat5, Q9D1E8); 1-acyl-sn-glycerol-3-phosphate acyltransferase epsilon (Agpat5, Q8CGN6); Phosphatidate cytidylyltransferase 2 (Cds2, Q99L43); Phosphatidate cytidylyltransferase 2 (Cds2, Q6NSU1); CDP-diacylglycerol--glycerol-3-phosphate 3-phosphatidyltransferase, mitochondrial (Pgs1, Q8BHF7); CDP-diacylglycerol--glycerol-3-phosphate 3-phosphatidyltransferase, mitochondrial (Pgs1, Q8R4R7); Phosphatidylglycerophosphatase and protein-tyrosine phosphatase 1 (Ptpmt1, Q66GT5); Phosphatidylglycerophosphatase and protein-tyrosine phosphatase 1 (Ptpmt1, Q9D622); Glycerol-3-phosphate acyltransferase; Cardiolipin synthase

Genes in the diagram
Gpam, Crls1

Metabolites
Anteisopentadecanoyl-CoA; Coenzyme A; Cytidine monophosphate; Cytidine triphosphate; Dihydroxyacetone phosphate; Glycerol 3-phosphate; Hydrogen Ion; LysoPA(8:0/0:0); NAD; NADH; Octanoyl-CoA; PA(8:0/a-15:0); PG(16:0/16:0); Phosphate; Pyrophosphate; Water

Summary
Cardiolipin (CL) is an important component of the inner mitochondrial membrane where it constitutes about 20% of the total lipid composition. It is essential for the optimal function of numerous enzymes that are involved in mitochondrial energy metabolism (Wikipedia). Cardiolipin biosynthesis occurs mainly in the mitochondria, but there also exists an alternative synthesis route for CDP-diacylglycerol that takes place in the endoplasmic reticulum. This second route may supplement this pathway. All membrane-localized enzymes are coloured dark green in the image. First, dihydroxyacetone phosphate (or glycerone phosphate) from glycolysis is used by the cytosolic enzyme glycerol-3-phosphate dehydrogenase [NAD(+)] to synthesize sn-glycerol 3-phosphate. Second, the mitochondrial outer membrane enzyme glycerol-3-phosphate acyltransferase esterifies an acyl-group to the sn-1 position of sn-glycerol 3-phosphate to form 1-acyl-sn-glycerol 3-phosphate (lysophosphatidic acid or LPA). Third, the enzyme 1-acyl-sn-glycerol-3-phosphate acyltransferase converts LPA into phosphatidic acid (PA or 1,2-diacyl-sn-glycerol 3-phosphate) by esterifying an acyl-group to the sn-2 position of the glycerol backbone. PA is then transferred to the inner mitochondrial membrane to continue cardiolipin synthesis. Fourth, magnesium-dependent phosphatidate cytidylyltransferase catalyzes the conversion of PA into CDP-diacylglycerol. Fifth, CDP-diacylglycerol--glycerol-3-phosphate 3-phosphatidyltransferase synthesizes phosphatidylglycerophosphate (PGP). Sixth, phosphatidylglycerophosphatase and protein-tyrosine phosphatase dephosphorylates PGP to form phosphatidylglycerol (PG). Last, cardiolipin synthase catalyzes the synthesis of cardiolipin by transferring a phosphatidyl group from a second CDP-diacylglycerol to PG. It requires a divalent metal cation cofactor.

References
PMID 3027100, PMID 3755721, PMID 3015943, PMID 1721057, PMID 16682971, PMID 16141072